Glycerolipid metabolism in Pseudomonas aeruginosa UCBPP-PA14
Subsystem of created_PA14_for_model_polisher (Linelili/Creation_Pipeline), a genome-scale metabolic model of Pseudomonas aeruginosa UCBPP-PA14. It holds 90 reactions and 20 genes.

reaction | equation | compartment | EC | gene rule | PMID
rxn10335: myristoyl-cardiolipin synthase | 2 Phosphatidylglycerol ditetradecanoyl <-> Glycerol + Myristoylcardiolipin (B. subtilis) | cytosol | - | PA14_71220 or PA14_70110 or PA14_36690 | -
ALCD19: alcohol dehydrogenase (glycerol) | NAD + Glycerol <-> NADH + H+ + D-Glyceraldehyde | cytosol | 1.1.1.1, 1.1.1.2, 1.1.1.21, 1.1.1.72 | PA14_17400 | -
rxn10338: anteisoheptadecanoyl-cardiolipin synthase | 2 Dianteisoheptadecanoylphosphatidylglycerol <-> Glycerol + Anteisoheptadecanoylcardiolipin (B. subtilis) | cytosol | - | PA14_71220 or PA14_70110 or PA14_36690 | -
rxn10341: anteisopentadecanoyl-cardiolipin synthase | 2 Dianteisopentadecanoylphosphatidylglycerol <-> Glycerol + Anteisopentadecanoylcardiolipin (B. subtilis) | cytosol | - | PA14_71220 or PA14_70110 or PA14_36690 | -
rxn10337: isoheptadecanoyl-cardiolipin synthase | 2 Diisoheptadecanoylphosphatidylglycerol <-> Glycerol + Isoheptadecanoylcardiolipin (B. subtilis) | cytosol | - | PA14_71220 or PA14_70110 or PA14_36690 | -
rxn10342: isohexadecanoyl-cardiolipin synthase | 2 Diisohexadecanoylphosphatidylglycerol <-> Glycerol + Isohexadecanoylcardiolipin (B. subtilis) | cytosol | - | PA14_71220 or PA14_70110 or PA14_36690 | -
rxn10340: isopentadecanoyl-cardiolipin synthase | 2 Diisopentadecanoylphosphatidylglycerol <-> Glycerol + Isopentadecanoylcardiolipin (B. subtilis) | cytosol | - | PA14_71220 or PA14_70110 or PA14_36690 | -
rxn10339: isotetradecanoyl-cardiolipin synthase | 2 Diisotetradecanoylphosphatidylglycerol <-> Glycerol + Isotetradecanoylcardiolipin (B. subtilis) | cytosol | - | PA14_71220 or PA14_70110 or PA14_36690 | -
rxn10334: palmitoyl-cardiolipin synthase | 2 Phosphatidylglycerol dihexadecanoyl <-> Glycerol + Palmitoylcardiolipin (B. subtilis) | cytosol | - | PA14_71220 or PA14_70110 or PA14_36690 | -
rxn10336: stearoyl-cardiolipin synthase | 2 Phosphatidylglycerol dioctadecanoyl <-> Glycerol + Stearoylcardiolipin (B. subtilis) | cytosol | - | PA14_71220 or PA14_70110 or PA14_36690 | -
GLYK: glycerol kinase | ATP + Glycerol <-> ADP + Glycerol-3-phosphate | cytosol | 2.7.1.30 | PA14_17960 or PA14_18010 or PA14_45190 | -
rxn13785: 1,2-diacyl-sn-glycerol 3-phosphate synthesis | 0.5 Glycerol-3-phosphate + 0.13 Hexadecenoyl-ACP + 0.03 Octadecanoyl-ACP + 0.33 Palmitoyl-ACP + 0.51 trans-octadec-2-enoyl-[acyl-carrier protein] <-> 0.01 1,2-diacyl-sn-glycerol 3-phosphate + ACP | cytosol | - | PA14_00060 and PA14_16860 | -
DAGK_EC: diacylglycerol kinase | ATP + 1,2-Diacyl-sn-glycerol <-> ADP + 1,2-diacyl-sn-glycerol 3-phosphate | cytosol | 2.7.1.107 | PA14_17675 | -
G3PAT161: glycerol-3-phosphate acyltransferase (C161) | Glycerol-3-phosphate + Hexadecenoyl-ACP -> ACP + 1-hexadec-9-enoyl-sn-glycerol 3-phosphate | cytosol | 2.3.1.15 | PA14_07580 and PA14_25640 | -
AGPAT161: 1-hexadec-7-enoyl-sn-glycerol 3-phosphate O-acyltransferase (n-C161) | Hexadecenoyl-ACP + 1-hexadec-9-enoyl-sn-glycerol 3-phosphate -> ACP + 1,2-dihexadec-9-enoyl-sn-glycerol 3-phosphate | cytosol | 2.3.1.51 | PA14_00060 or PA14_56570 or PA14_31750 | -
DASYN161: CDP-diacylglycerol synthetase (n-C161) | CTP + 1,2-dihexadec-9-enoyl-sn-glycerol 3-phosphate <-> PPi + CDP-1,2-dihexadec-9-enoylglycerol | cytosol | 2.7.7.41 | PA14_17120 or PA14_31760 | -
DAGK161: diacylglycerol kinase (n-C161) | ATP + 1,2-Diacyl-sn-glycerol dihexadec-9-enoyl <-> ADP + 1,2-dihexadec-9-enoyl-sn-glycerol 3-phosphate | cytosol | 2.7.1.107 | PA14_17675 | -
G3PAT181: glycerol-3-phosphate acyltransferase (C181) | Glycerol-3-phosphate + Octadecenoyl-ACP -> ACP + 1-octadec-11-enoyl-sn-glycerol 3-phosphate | cytosol | 2.3.1.15 | PA14_07580 and PA14_25640 | -
AGPAT181: 1-octadec-7-enoyl-sn-glycerol 3-phosphate O-acyltransferase (n-C181) | Octadecenoyl-ACP + 1-octadec-11-enoyl-sn-glycerol 3-phosphate -> ACP + 1,2-dioctadec-11-enoyl-sn-glycerol 3-phosphate | cytosol | 2.3.1.51 | PA14_00060 or PA14_56570 or PA14_31750 | -
DASYN181: CDP-diacylglycerol synthetase (n-C181) | CTP + 1,2-dioctadec-11-enoyl-sn-glycerol 3-phosphate <-> PPi + CDP-1,2-dioctadec-11-enoylglycerol | cytosol | 2.7.7.41 | PA14_17120 or PA14_31760 | -
DAGK181: diacylglycerol kinase (n-C181) | ATP + 1,2-Diacyl-sn-glycerol dioctadec-11-enoyl <-> ADP + 1,2-dioctadec-11-enoyl-sn-glycerol 3-phosphate | cytosol | 2.7.1.107 | PA14_17675 | -
rxn10260: anteisoheptadecanoyl-CDPdiacylglycerol:sn-glycerol-3-phosphate 3-phosphatidyltransferase | Glycerol-3-phosphate + CDP-1,2-dianteisoheptadecanoylglycerol <-> CMP + Dianteisoheptadecanoylphosphatidylglycerophosphate | cytosol | 2.7.8.5 | PA14_30670 | -
rxn10266: anteisoheptadecanoyl-Phosphatidylglycerophosphate phosphohydrolase | H2O + Dianteisoheptadecanoylphosphatidylglycerophosphate -> Phosphate + H+ + Dianteisoheptadecanoylphosphatidylglycerol | cytosol | 3.1.3.27 | PA14_11470 | -
rxn10263: anteisopentadecanoyl-CDPdiacylglycerol:sn-glycerol-3-phosphate 3-phosphatidyltransferase | Glycerol-3-phosphate + CDP-1,2-dianteisopentadecanoylglycerol <-> CMP + Dianteisopentadecanoylphosphatidylglycerophosphate | cytosol | 2.7.8.5 | PA14_30670 | -
rxn10269: anteisopentadecanoyl-Phosphatidylglycerophosphate phosphohydrolase | H2O + Dianteisopentadecanoylphosphatidylglycerophosphate -> Phosphate + H+ + Dianteisopentadecanoylphosphatidylglycerol | cytosol | 3.1.3.27 | PA14_11470 | -
rxn10259: isoheptadecanoyl-CDPdiacylglycerol:sn-glycerol-3-phosphate 3-phosphatidyltransferase | Glycerol-3-phosphate + CDP-1,2-diisoheptadecanoylglycerol <-> CMP + Diisoheptadecanoylphosphatidylglycerophosphate | cytosol | 2.7.8.5 | PA14_30670 | -
rxn10265: isoheptadecanoyl-Phosphatidylglycerophosphate phosphohydrolase | H2O + Diisoheptadecanoylphosphatidylglycerophosphate -> Phosphate + H+ + Diisoheptadecanoylphosphatidylglycerol | cytosol | 3.1.3.27 | PA14_11470 | -
rxn10264: isohexadecanoyl-CDPdiacylglycerol:sn-glycerol-3-phosphate 3-phosphatidyltransferase | Glycerol-3-phosphate + CDP-1,2-diisohexadecanoylglycerol <-> CMP + Diisohexadecanoylphosphatidylglycerophosphate | cytosol | 2.7.8.5 | PA14_30670 | -
rxn10270: isohexadecanoyl-Phosphatidylglycerophosphate phosphohydrolase | H2O + Diisohexadecanoylphosphatidylglycerophosphate -> Phosphate + H+ + Diisohexadecanoylphosphatidylglycerol | cytosol | 3.1.3.27 | PA14_11470 | -
rxn10262: isopentadecanoyl-CDPdiacylglycerol:sn-glycerol-3-phosphate 3-phosphatidyltransferase | Glycerol-3-phosphate + CDP-1,2-diisopentadecanoylglycerol <-> CMP + Diisopentadecanoylphosphatidylglycerophosphate | cytosol | 2.7.8.5 | PA14_30670 | -
rxn10268: isopentadecanoyl-Phosphatidylglycerophosphate phosphohydrolase | H2O + Diisopentadecanoylphosphatidylglycerophosphate -> Phosphate + H+ + Diisopentadecanoylphosphatidylglycerol | cytosol | 3.1.3.27 | PA14_11470 | -
rxn10261: isotetradecanoyl-CDPdiacylglycerol:sn-glycerol-3-phosphate 3-phosphatidyltransferase | Glycerol-3-phosphate + CDP-1,2-diisotetradecanoylglycerol <-> CMP + Diisotetradecanoylphosphatidylglycerophosphate | cytosol | 2.7.8.5 | PA14_30670 | -
rxn10267: isotetradecanoyl-Phosphatidylglycerophosphate phosphohydrolase | H2O + Diisotetradecanoylphosphatidylglycerophosphate -> Phosphate + H+ + Diisotetradecanoylphosphatidylglycerol | cytosol | 3.1.3.27 | PA14_11470 | -
rxn10206: anteisoheptadecanoyl-glycerol-3-phosphate O-acyltransferase | Glycerol-3-phosphate + fa12coa -> CoA + 1-anteisoheptadecanoyl-sn-glycerol 3-phosphate | cytosol | 2.3.1.15 | PA14_16860 or PA14_07580 | -
rxn10215: anteisoheptadecanoyl-1-acylglycerol-3-phosphate O-acyltransferase | fa12coa + 1-anteisoheptadecanoyl-sn-glycerol 3-phosphate -> CoA + 1,2-dianteisoheptadecanoyl-sn-glycerol 3-phosphate | cytosol | 2.3.1.51 | PA14_00060 or PA14_56570 or PA14_31750 | -
rxn10221: anteisoheptadecanoyl-phosphatidate cytidylyltransferase | CTP + 1,2-dianteisoheptadecanoyl-sn-glycerol 3-phosphate <-> PPi + CDP-1,2-dianteisoheptadecanoylglycerol | cytosol | 2.7.7.41 | PA14_17120 or PA14_31760 | -
rxn10227: anteisoheptadecanoyl-CDPdiacylglycerol-serine O-phosphatidyltransferase | L-Serine + CDP-1,2-dianteisoheptadecanoylglycerol -> CMP + H+ + Dianteisoheptadecanoylphosphatidylserine | cytosol | 2.7.8.8 | PA14_62120 | -
rxn10254: anteisoheptadecanoyl-Diacylglycerol kinase | ATP + 1,2-Dianteisoheptadecanoyl-sn-glycerol <-> ADP + 1,2-dianteisoheptadecanoyl-sn-glycerol 3-phosphate | cytosol | 2.7.1.107 | PA14_17675 | -
rxn10209: anteisopentadecanoyl-glycerol-3-phosphate O-acyltransferase | Glycerol-3-phosphate + fa4coa -> CoA + 1-anteisopentadecanoyl-sn-glycerol 3-phosphate | cytosol | 2.3.1.15 | PA14_16860 or PA14_07580 | -
rxn10218: anteisopentadecanoyl-1-acylglycerol-3-phosphate O-acyltransferase | fa4coa + 1-anteisopentadecanoyl-sn-glycerol 3-phosphate -> CoA + 1,2-dianteisopentadecanoyl-sn-glycerol 3-phosphate | cytosol | 2.3.1.51 | PA14_00060 or PA14_56570 or PA14_31750 | -
rxn10224: anteisopentadecanoyl-phosphatidate cytidylyltransferase | CTP + 1,2-dianteisopentadecanoyl-sn-glycerol 3-phosphate <-> PPi + CDP-1,2-dianteisopentadecanoylglycerol | cytosol | 2.7.7.41 | PA14_17120 or PA14_31760 | -
rxn10230: anteisopentadecanoyl-CDPdiacylglycerol-serine O-phosphatidyltransferase | L-Serine + CDP-1,2-dianteisopentadecanoylglycerol -> CMP + H+ + Dianteisopentadecanoylphosphatidylserine | cytosol | 2.7.8.8 | PA14_62120 | -
rxn10257: anteisopentadecanoyl-Diacylglycerol kinase | ATP + 1,2-Dianteisopentadecanoyl-sn-glycerol <-> ADP + 1,2-dianteisopentadecanoyl-sn-glycerol 3-phosphate | cytosol | 2.7.1.107 | PA14_17675 | -
G3PAT120: glycerol-3-phosphate acyltransferase (C120) | Glycerol-3-phosphate + Dodecanoyl-ACP -> ACP + 1-dodecanoyl-sn-glycerol 3-phosphate | cytosol | 2.3.1.15 | PA14_16860 or PA14_07580 | -
AGPAT120: 1-tetradecanoyl-sn-glycerol 3-phosphate O-acyltransferase (n-C120) | Dodecanoyl-ACP + 1-dodecanoyl-sn-glycerol 3-phosphate -> ACP + 1,2-didodecanoyl-sn-glycerol 3-phosphate | cytosol | 2.3.1.51 | PA14_00060 or PA14_56570 or PA14_31750 | -
DASYN120: CDP-diacylglycerol synthetase (n-C120) | CTP + 1,2-didodecanoyl-sn-glycerol 3-phosphate <-> PPi + CDP-1,2-didodecanoylglycerol | cytosol | 2.7.7.41 | PA14_17120 or PA14_31760 | -
DAGK120: diacylglycerol kinase (n-C120) | ATP + 1,2-Diacyl-sn-glycerol didodecanoyl <-> ADP + 1,2-didodecanoyl-sn-glycerol 3-phosphate | cytosol | 2.7.1.107 | PA14_17675 | -
G3PAT140: glycerol-3-phosphate acyltransferase (C140) | Glycerol-3-phosphate + Myristoyl-ACP -> ACP + 1-tetradecanoyl-sn-glycerol 3-phosphate | cytosol | 2.3.1.15 | PA14_16860 or PA14_07580 | -
AGPAT140: 1-tetradecanoyl-sn-glycerol 3-phosphate O-acyltransferase (n-C140) | Myristoyl-ACP + 1-tetradecanoyl-sn-glycerol 3-phosphate -> ACP + 1,2-ditetradecanoyl-sn-glycerol 3-phosphate | cytosol | 2.3.1.51 | PA14_00060 or PA14_56570 or PA14_31750 | -
DASYN140: CDP-diacylglycerol synthetase (n-C140) | CTP + 1,2-ditetradecanoyl-sn-glycerol 3-phosphate <-> PPi + CDP-1,2-ditetradecanoylglycerol | cytosol | 2.7.7.41 | PA14_17120 or PA14_31760 | -
DAGK140: diacylglycerol kinase (n-C140) | ATP + 1,2-Diacyl-sn-glycerol ditetradecanoyl <-> ADP + 1,2-ditetradecanoyl-sn-glycerol 3-phosphate | cytosol | 2.7.1.107 | PA14_17675 | -
rxn10212: myristoyl-1-acylglycerol-3-phosphate O-acyltransferase | Myristoyl-CoA + 1-tetradecanoyl-sn-glycerol 3-phosphate -> CoA + 1,2-ditetradecanoyl-sn-glycerol 3-phosphate | cytosol | 2.3.1.51 | PA14_00060 or PA14_56570 or PA14_31750 | -
G3PAT141: glycerol-3-phosphate acyltransferase (C141) | Glycerol-3-phosphate + Tetradecenoyl-ACP -> ACP + 1-tetradec-7-enoyl-sn-glycerol 3-phosphate | cytosol | 2.3.1.15 | PA14_16860 or PA14_07580 | -
AGPAT141: 1-tetradec-7-enoyl-sn-glycerol 3-phosphate O-acyltransferase (n-C141) | Tetradecenoyl-ACP + 1-tetradec-7-enoyl-sn-glycerol 3-phosphate -> ACP + 1,2-ditetradec-7-enoyl-sn-glycerol 3-phosphate | cytosol | 2.3.1.51 | PA14_00060 or PA14_56570 or PA14_31750 | -
DASYN141: CDP-diacylglycerol synthetase (n-C141) | CTP + 1,2-ditetradec-7-enoyl-sn-glycerol 3-phosphate <-> PPi + CDP-1,2-ditetradec-7-enoylglycerol | cytosol | 2.7.7.41 | PA14_17120 or PA14_31760 | -
DAGK141: diacylglycerol kinase (n-C141) | ATP + 1,2-Diacyl-sn-glycerol ditetradec-7-enoyl <-> ADP + 1,2-ditetradec-7-enoyl-sn-glycerol 3-phosphate | cytosol | 2.7.1.107 | PA14_17675 | -
G3PAT160: glycerol-3-phosphate acyltransferase (C160) | Glycerol-3-phosphate + Palmitoyl-ACP -> ACP + 1-hexadecanoyl-sn-glycerol 3-phosphate | cytosol | 2.3.1.15 | PA14_16860 or PA14_07580 | -
AGPAT160: 1-hexadecanoyl-sn-glycerol 3-phosphate O-acyltransferase (n-C160) | Palmitoyl-ACP + 1-hexadecanoyl-sn-glycerol 3-phosphate -> ACP + 1,2-dihexadecanoyl-sn-glycerol 3-phosphate | cytosol | 2.3.1.51 | PA14_00060 or PA14_56570 or PA14_31750 | -
DASYN160: CDP-diacylglycerol synthetase (n-C160) | CTP + 1,2-dihexadecanoyl-sn-glycerol 3-phosphate <-> PPi + CDP-1,2-dihexadecanoylglycerol | cytosol | 2.7.7.41 | PA14_17120 | -
DAGK160: diacylglycerol kinase (n-C160) | ATP + 1,2-Diacyl-sn-glycerol dihexadecanoyl <-> ADP + 1,2-dihexadecanoyl-sn-glycerol 3-phosphate | cytosol | 2.7.1.107 | PA14_17675 | -
rxn10211: palmitoyl-1-acylglycerol-3-phosphate O-acyltransferase | Palmitoyl-CoA + 1-hexadecanoyl-sn-glycerol 3-phosphate -> CoA + 1,2-dihexadecanoyl-sn-glycerol 3-phosphate | cytosol | 2.3.1.51 | PA14_00060 or PA14_56570 or PA14_31750 | -
G3PAT180: glycerol-3-phosphate acyltransferase (C180) | Glycerol-3-phosphate + Octadecanoyl-ACP -> ACP + 1-octadecanoyl-sn-glycerol 3-phosphate | cytosol | 2.3.1.15 | PA14_16860 or PA14_07580 | -
AGPAT180: 1-octadecanoyl-sn-glycerol 3-phosphate O-acyltransferase (n-C180) | Octadecanoyl-ACP + 1-octadecanoyl-sn-glycerol 3-phosphate -> ACP + 1,2-dioctadecanoyl-sn-glycerol 3-phosphate | cytosol | 2.3.1.51 | PA14_00060 or PA14_56570 or PA14_31750 | -
DASYN180: CDP-diacylglycerol synthetase (n-C180) | CTP + 1,2-dioctadecanoyl-sn-glycerol 3-phosphate <-> PPi + CDP-1,2-dioctadecanoylglycerol | cytosol | 2.7.7.41 | PA14_17120 or PA14_31760 | -
DAGK180: diacylglycerol kinase (n-C180) | ATP + 1,2-Diacyl-sn-glycerol dioctadecanoyl <-> ADP + 1,2-dioctadecanoyl-sn-glycerol 3-phosphate | cytosol | 2.7.1.107 | PA14_17675 | -
rxn10213: stearoyl-1-acylglycerol-3-phosphate O-acyltransferase | strcoa + 1-octadecanoyl-sn-glycerol 3-phosphate -> CoA + 1,2-dioctadecanoyl-sn-glycerol 3-phosphate | cytosol | 2.3.1.51 | PA14_00060 or PA14_56570 or PA14_31750 | -
rxn10205: isoheptadecanoyl-glycerol-3-phosphate O-acyltransferase | Glycerol-3-phosphate + fa11coa -> CoA + 1-isoheptadecanoyl-sn-glycerol 3-phosphate | cytosol | 2.3.1.15 | PA14_16860 or PA14_07580 | -
rxn10214: isoheptadecanoyl-1-acylglycerol-3-phosphate O-acyltransferase | fa11coa + 1-isoheptadecanoyl-sn-glycerol 3-phosphate -> CoA + 1,2-diisoheptadecanoyl-sn-glycerol 3-phosphate | cytosol | 2.3.1.51 | PA14_00060 or PA14_56570 or PA14_31750 | -
rxn10220: isoheptadecanoyl-phosphatidate cytidylyltransferase | CTP + 1,2-diisoheptadecanoyl-sn-glycerol 3-phosphate <-> PPi + CDP-1,2-diisoheptadecanoylglycerol | cytosol | 2.7.7.41 | PA14_17120 or PA14_31760 | -
rxn10226: isoheptadecanoyl-CDPdiacylglycerol-serine O-phosphatidyltransferase | L-Serine + CDP-1,2-diisoheptadecanoylglycerol -> CMP + H+ + Diisoheptadecanoylphosphatidylserine | cytosol | 2.7.8.8 | PA14_62120 | -
rxn10253: isoheptadecanoyl-Diacylglycerol kinase | ATP + 1,2-Diisoheptadecanoyl-sn-glycerol <-> ADP + 1,2-diisoheptadecanoyl-sn-glycerol 3-phosphate | cytosol | 2.7.1.107 | PA14_17675 | -
rxn10210: isohexadecanoyl-glycerol-3-phosphate O-acyltransferase | Glycerol-3-phosphate + fa6coa -> CoA + 1-isohexadecanoyl-sn-glycerol 3-phosphate | cytosol | 2.3.1.15 | PA14_16860 or PA14_07580 | -
rxn10219: isohexadecanoyl-1-acylglycerol-3-phosphate O-acyltransferase | fa6coa + 1-isohexadecanoyl-sn-glycerol 3-phosphate -> CoA + 1,2-diisohexadecanoyl-sn-glycerol 3-phosphate | cytosol | 2.3.1.51 | PA14_00060 or PA14_56570 or PA14_31750 | -
rxn10225: isohexadecanoyl-phosphatidate cytidylyltransferase | CTP + 1,2-diisohexadecanoyl-sn-glycerol 3-phosphate <-> PPi + CDP-1,2-diisohexadecanoylglycerol | cytosol | 2.7.7.41 | PA14_17120 or PA14_31760 | -
rxn10231: isohexadecanoyl-CDPdiacylglycerol-serine O-phosphatidyltransferase | L-Serine + CDP-1,2-diisohexadecanoylglycerol -> CMP + H+ + Diisohexadecanoylphosphatidylserine | cytosol | 2.7.8.8 | PA14_62120 | -
rxn10258: isohexadecanoyl-Diacylglycerol kinase | ATP + 1,2-Diisohexadecanoyl-sn-glycerol <-> ADP + 1,2-diisohexadecanoyl-sn-glycerol 3-phosphate | cytosol | 2.7.1.107 | PA14_17675 | -
rxn10208: isopentadecanoyl-glycerol-3-phosphate O-acyltransferase | Glycerol-3-phosphate + fa3coa -> CoA + 1-isopentadecanoyl-sn-glycerol 3-phosphate | cytosol | 2.3.1.15 | PA14_16860 or PA14_07580 | -
rxn10217: isopentadecanoyl-1-acylglycerol-3-phosphate O-acyltransferase | fa3coa + 1-isopentadecanoyl-sn-glycerol 3-phosphate -> CoA + 1,2-diisopentadecanoyl-sn-glycerol 3-phosphate | cytosol | 2.3.1.51 | PA14_00060 or PA14_56570 or PA14_31750 | -
rxn10223: isopentadecanoyl-phosphatidate cytidylyltransferase | CTP + 1,2-diisopentadecanoyl-sn-glycerol 3-phosphate <-> PPi + CDP-1,2-diisopentadecanoylglycerol | cytosol | 2.7.7.41 | PA14_17120 or PA14_31760 | -
rxn10229: isopentadecanoyl-CDPdiacylglycerol-serine O-phosphatidyltransferase | L-Serine + CDP-1,2-diisopentadecanoylglycerol -> CMP + H+ + Diisopentadecanoylphosphatidylserine | cytosol | 2.7.8.8 | PA14_62120 | -
rxn10256: isopentadecanoyl-Diacylglycerol kinase | ATP + 1,2-Diisopentadecanoyl-sn-glycerol <-> ADP + 1,2-diisopentadecanoyl-sn-glycerol 3-phosphate | cytosol | 2.7.1.107 | PA14_17675 | -
rxn10207: isotetradecanoyl-glycerol-3-phosphate O-acyltransferase | Glycerol-3-phosphate + fa1coa -> CoA + 1-isotetradecanoyl-sn-glycerol 3-phosphate | cytosol | 2.3.1.15 | PA14_16860 or PA14_07580 | -
rxn10216: isotetradecanoyl-1-acylglycerol-3-phosphate O-acyltransferase | fa1coa + 1-isotetradecanoyl-sn-glycerol 3-phosphate -> CoA + 1,2-diisotetradecanoyl-sn-glycerol 3-phosphate | cytosol | 2.3.1.51 | PA14_00060 or PA14_56570 or PA14_31750 | -
rxn10222: isotetradecanoyl-phosphatidate cytidylyltransferase | CTP + 1,2-diisotetradecanoyl-sn-glycerol 3-phosphate <-> PPi + CDP-1,2-diisotetradecanoylglycerol | cytosol | 2.7.7.41 | PA14_17120 or PA14_31760 | -
rxn10228: isotetradecanoyl-CDPdiacylglycerol-serine O-phosphatidyltransferase | L-Serine + CDP-1,2-diisotetradecanoylglycerol -> CMP + H+ + Diisotetradecanoylphosphatidylserine | cytosol | 2.7.8.8 | PA14_62120 | -
rxn10255: isotetradecanoyl-Diacylglycerol kinase | ATP + 1,2-Diisotetradecanoyl-sn-glycerol <-> ADP + 1,2-diisotetradecanoyl-sn-glycerol 3-phosphate | cytosol | 2.7.1.107 | PA14_17675 | -
rxn10203: myristoyl-glycerol-3-phosphate O-acyltransferase | Glycerol-3-phosphate + Myristoyl-CoA -> CoA + 1-tetradecanoyl-sn-glycerol 3-phosphate | cytosol | 2.3.1.15 | PA14_16860 or PA14_07580 | -
rxn10202: palmitoyl-glycerol-3-phosphate O-acyltransferase | Glycerol-3-phosphate + Palmitoyl-CoA -> CoA + 1-hexadecanoyl-sn-glycerol 3-phosphate | cytosol | 2.3.1.15 | PA14_16860 or PA14_07580 | -
rxn10204: stearoyl-glycerol-3-phosphate O-acyltransferase | Glycerol-3-phosphate + strcoa -> CoA + 1-octadecanoyl-sn-glycerol 3-phosphate | cytosol | 2.3.1.15 | PA14_16860 or PA14_07580 | -
GLYCK: glycerate kinase | ATP + Glycerate <-> ADP + 3-Phosphoglycerate | cytosol | 2.7.1.31 | PA14_50760 | -

Genes: PA14_17400, PA14_00060, PA14_56570, PA14_31750, PA14_17120, PA14_31760, PA14_71220, PA14_70110, PA14_36690, PA14_16860, PA14_07580, PA14_25640, PA14_17960, PA14_18010, PA14_45190, PA14_50760, PA14_30670, PA14_17675, PA14_11470, PA14_62120